One subsystem of The Consensus Genome-Scale Metabolic Model of Yeast (SandraCastilloPriego/CarveFungi), a genome-scale metabolic model of Saccharomyces cerevisiae S288C: 274 reactions.

Boundary reactions, extracellular, leaves the system: (1->3)-beta-D-glucan; (R)-carnitine; (R)-lactate; (R)-mevalonate; (R)-pantothenate; (R,R)-2,3-butanediol; (S)-3-methyl-2-oxopentanoate; (S)-lactate; (S)-malate; 1-(sn-glycero-3-phospho)-1D-myo-inositol; 1-acylglycerophosphocholine; 2'-deoxyadenosine; 2'-deoxyguanosine; 2'-deoxyinosine; 2'-deoxyuridine; 2-isopropylmalate; 2-methylbutanal; 2-methylbutanol; 2-methylbutyl acetate; 2-oxoglutarate; 2-phenylethanol; 3-methylbutanal; 4-aminobenzoate; 5-aminolevulinate; 5-formyltetrahydrofolic acid; 7,8-diaminononanoate; 8-amino-7-oxononanoate; 9H-xanthine; acetaldehyde; acetate; adenine; adenosine 3',5'-bismonophosphate; adenosine; allantoate; allantoin; trehalose; alpha-D-glucosamine 6-phosphate; biotin; carbon dioxide; choline; citrate; cytidine; cytosine; D-arabinose; D-fructose; D-galactose; D-galacturonate; D-glucitol; D-mannose; D-ribose; D-xylose; decanoate; deoxycytidine; dTTP; episterol; ergosterol; ethanol; ethanolamine; ethyl acetate; fecosterol; FMN; folate; formate; fumarate; gamma-aminobutyrate; glutathione disulfide; glutathione; glycerol; L-glycine; glycolaldehyde; glyoxylate; guanine; guanosine; hexadecanal; hypoxanthine; indol-3-ylacetaldehyde; inosine; isoamyl acetate; isoamylol; isobutanol; isobutyl acetate; isobutyraldehyde; L-alanine; L-arabinitol; L-arabinose; L-arginine; L-asparagine; L-aspartate; L-cysteine; L-glucitol; L-glutamate; L-glutamine; L-histidine; L-homoserine; L-isoleucine; L-leucine; L-lysine; L-methionine; L-phenylalanine; L-proline; L-serine; L-sorbose; L-threonine; L-tryptophan; L-tyrosine; L-valine; lanosterol; laurate; maltose; myo-inositol; N,N'-diformyldityrosine; nicotinate; NMN; octanoate; ornithine; oxaloacetate; palmitate; palmitoleate; pectin; phenethyl acetate; phenylacetaldehyde; putrescine; pyridoxine; pyruvate; riboflavin; S-adenosyl-L-methionine; S-methyl-L-methionine; sn-glycero-3-phosphocholine; spermidine; spermine; stearate; succinate; sucrose; sulphite; taurine; TDP; thiamine; TMP; thymidine; tryptophol; uracil; urea; uridine; xanthosine; xylitol; zymosterol; 14-demethyllanosterol; ergosta-5,7,22,24(28)-tetraen-3beta-ol; butyrate; hexanoate.

Boundary reactions, extracellular, leaves the system: oleate; myristate; raffinose; melibiose; cysteamine; methanol; Ala-Gly; 3-oxalomalate(3-); 6-O-alpha-D-glucopyranosyl-D-fructofuranose; 5-dehydro-D-gluconate; D-tagatose; turanose; D-glucose 6-phosphate; alpha-maltotriose; D-glucose 1-phosphate; methyl alpha-D-glucopyranoside; D-Glucosamine; glycerone; Ala-Gln; Ala-Leu; Gly-Gln; Ala-His; Gly-Asn; Ala-Glu; Gly-Met; Ala-Asp; Gly-Glu; Ala-Thr; Met-Ala; L-citrulline; 2-aminobutanoate; choline phosphate; glycerol 1-phosphate; 2-phospho-D-glyceric acid; GMP; 3-phospho-serine; O-phosphonatooxy-D-serine(2-); diphosphate; triphosphate; phosphoenolpyruvate; N(omega)-phospho-L-arginine; carbamoyl phosphate; O-phosphoethanolamine; cysteamine S-phosphate; guanosine 2'-monophosphate; glycerol 2-phosphate(2-); 3'-GMP; 2-phosphoglycolate; 6-phospho-D-gluconate; D-mannose 6-phosphate; 2',3'-cyclic GMP; O(4)-phospho-L-tyrosine; O-phospho-L-threonine; 3-phosphonato-D-glycerate(3-); adenosine 2'-phosphate; 3'-AMP; 2',3'-cyclic AMP; D-mannose 1-phosphate; AMP; N(alpha)-acetyl-L-methionine; L-Methionine S-oxide; 3-sulfino-L-alanine; N-acetyl-L-cysteine; L-cysteate; 2-hydroxyethane-1-sulfonate; acetoacetate; N-acetyl-L-glutamate; UMP; CMP; thymidine 5'-monophosphate; thymidine 3'-monophosphate; cytidine 2'-phosphate; uridine 2'-phosphate; 3'-UMP; 2',3'-cyclic CMP; 2',3'-cyclic UMP; ethyl hexanoate; ethyl octanoate; ethyl butanoate; hexyl acetate; ethyl decanoate; propanal; propanol; methional; methionol; (4-hydroxyphenyl)acetaldehyde; tyrosol; tyrosyl acetate; methionyl acetate; propyl acetate; ethyl propionate; hydrogen sulfide; alkanesulfonate; taurocholate; ethyl (2S)-lactate; ethyl (2R)-lactate; diethyl succinate; monoethyl succinate; ethyl benzoate; ethyl pyruvate; benzyl acetate; ethyl isobutyrate; ethyl 2-methylbutyrate; heme a.

Boundary reactions, extracellular, both ways: ammonium; D-glucose; H+; iron(2+); oxygen; phosphate; potassium; sodium; sulphate; H2O; chloride; Cu2(+); Mn(2+); Zn(2+); Mg(2+); Ca(2+).

Boundary reactions, extracellular, closed by default: bicarbonate.

Boundary reactions, cytoplasm, leaves the system: biomass.

Boundary reactions, cytoplasm, closed by default: lipid backbone; lipid chain.

Subsystem: Exchange reaction